Generated from the BioCyc Pathway/Genome Database Ruegeria pomeroyi DSS-3 (C-CoMP-STC/rpom-fba): genome-scale metabolic model of an organism or community that the file does not name
File rpom-representative-genome.xml in the GitHub repository C-CoMP-STC/rpom-fba.

The model has 924 reactions, 853 metabolites and 554 genes. Metabolites by compartment: CCO-CYTOSOL 835, CCO-IN 11, CCO-OUT 3, T 2, CCO-OUT-CCO-IN 2.
The model file names no subsystems; reactions are grouped by the subsystem or pathway that their identifiers have in BiGG, VMH, KEGG or MetaCyc, so a group may be only a fragment of its pathway.

Subsystems (reactions, genes):
- Reactions with no subsystem: 360, 178
- Purine metabolism: 55, 44
- Exchange and demand reactions: 42, 0
- Pyrimidine metabolism: 34, 19
- Fatty acid biosynthesis: 32, 22
- Glycine, serine and threonine metabolism: 24, 27
- Arginine and proline metabolism: 22, 18
- Glycolysis / Gluconeogenesis: 16, 15
- Histidine metabolism: 15, 19
- Thiamine metabolism: 15, 9
- Phenylalanine, tyrosine and tryptophan biosynthesis: 14, 18
- Pentose phosphate pathway: 14, 12
- Valine, leucine and isoleucine biosynthesis: 13, 11
- Glyoxylate and dicarboxylate metabolism: 13, 11
- Cysteine and methionine metabolism: 11, 11
- Porphyrin and chlorophyll metabolism: 11, 11
- Transport: 11, 20
- Citrate cycle (TCA cycle): 10, 11
- Riboflavin metabolism: 10, 7
- Terpenoid backbone biosynthesis: 9, 7
- Valine, leucine and isoleucine degradation: 9, 10
- Alanine, aspartate and glutamate metabolism: 9, 22
- Nicotinate and nicotinamide metabolism: 8, 10
- Tryptophan metabolism: 8, 5
- Pyruvate metabolism: 8, 6
- Fatty acid elongation: 8, 9
- Lysine biosynthesis: 7, 5
- Pantothenate and CoA biosynthesis: 6, 7
- Amino sugar and nucleotide sugar metabolism: 6, 4
- Methane metabolism: 6, 4
- Glycerophospholipid metabolism: 5, 4
- One carbon pool by folate: 5, 6
- Galactose metabolism: 5, 2
- Vitamin B6 metabolism: 5, 4
- Propanoate metabolism: 4, 2
- Sulfur metabolism: 4, 4
- Fatty Acid Degradation: 4, 6
- C5-Branched dibasic acid metabolism: 4, 1
- Aminoacyl-tRNA biosynthesis: 4, 7
- Phenylalanine metabolism: 4, 2
- Glutathione metabolism: 4, 3
- Tyrosine metabolism: 4, 4
- Nitrogen metabolism: 3, 2
- Peptidoglycan biosynthesis: 3, 3
- Synthesis and degradation of ketone bodies: 3, 4
- Benzoate degradation: 3, 3
- D-Alanine metabolism: 3, 5
- NADPH repair (prokaryotes): 2, 1
- Selenocompound metabolism: 2, 1
- beta-Alanine metabolism: 2, 1
- Ubiquinone and other terpenoid-quinone biosynthesis: 2, 2
- Lipopolysaccharide biosynthesis: 2, 1
- Taurine and hypotaurine metabolism: 2, 3
- Lysine degradation: 2, 6
- Toluene degradation: 2, 2
- Fructose and mannose metabolism: 2, 2
- L-cysteine biosynthesis III (from L-homocysteine): 1, 1
- superoxide radicals degradation: 1, 1
- Folate biosynthesis: 1, 0
- formaldehyde assimilation I (serine pathway): 1, 0
- Carbon fixation in photosynthetic organisms: 1, 1
- Linoleic acid metabolism: 1, 1
- L-methionine degradation II: 1, 1
- Chloroalkane and chloroalkene degradation: 1, 2
- Aminobenzoate degradation: 1, 2
- 4-hydroxymandelate degradation: 1, 2
- oleate beta-oxidation (isomerase-dependent, yeast): 1, 1
- Sphingolipid metabolism: 1, 1
- S-methyl-5-thio-alpha-D-ribose 1-phosphate degradation II: 1, 1
- Pentose and glucuronate interconversions: 1, 1
- NAD/NADH phosphorylation and dephosphorylation: 1, 1
- L-carnitine degradation I: 1, 1
- alliin metabolism: 1, 0
- Butanoate metabolism: 1, 1
- Biosynthesis of unsaturated fatty acids: 1, 1
- (aminomethyl)phosphonate degradation: 1, 2
- Tropane, piperidine and pyridine alkaloid biosynthesis: 1, 0
- NADH repair: 1, 1
- Chlorocyclohexane and chlorobenzene degradation: 1, 2
- Glycerolipid metabolism: 1, 1
- D-Glutamine and D-glutamate metabolism: 1, 3
- 4-hydroxyphenylacetate degradation: 1, 1
- NADH repair (prokaryotes): 1, 1
- Naphthalene degradation: 1, 2
- superpathway of branched chain amino acid biosynthesis: 1, 1
- traumatin and (Z)-3-hexen-1-yl acetate biosynthesis: 1, 1
- superpathway of (Kdo)2-lipid A biosynthesis: 1, 0
- Carbon fixation pathways in prokaryotes: 1, 1
- D-Arginine and D-ornithine metabolism: 1, 2

Biomass reaction BIOMASS-EQUATION: ATP + GTP + dGTP + L-threonine + pyridoxal 5'-phosphate + L-histidine + protoheme + Fe2+ + L-isoleucine + L-tryptophan + L-proline + ADP + thiamine diphosphate + NADPH + phosphate + L-asparagine + L-phenylalanine + L-leucine + L-glutamate + L-alanine + sulfate + molybdate + L-glutamine + riboflavin + L-lysine + ammonium + Fe3+ + NAD+ + L-cysteine + L-aspartate + FAD + L-tyrosine + H+ + H2O + NADP+ + diphosphate + NADH + Co2+ + L-serine + L-arginine + dATP + glycine + L-valine + dTTP =>